output_orthofinder_from_IAI1 (PaulineGHG/aucomana): pyrimidine deoxyribonucleotides de novo biosynthesis I
Organism: an organism or community that the file does not name
8 reactions and 8 genes.

1. ribonucleoside-diphosphate reductase 2
   CDP + a reduced thioredoxin => dCDP + an oxidized thioredoxin + H2O  (cytosol)
   Genes: (EcHS_A2812) or (EcHS_A2375) or (EcHS_A2811) or (EcHS_A2374)

2. multifunctional nucleoside diphosphate kinase and apyrimidinic endonuclease and 3'-phosphodiesterase
   dCDP + ATP => dCTP + ADP  (cytosol)
   Genes: EcHS_A2669

3. ribonucleoside-diphosphate reductase 2
   UDP + a reduced thioredoxin => dUDP + an oxidized thioredoxin + H2O  (cytosol)
   Genes: (EcHS_A2812) or (EcHS_A2375) or (EcHS_A2811) or (EcHS_A2374)

4. multifunctional nucleoside diphosphate kinase and apyrimidinic endonuclease and 3'-phosphodiesterase
   dUDP + ATP => dUTP + ADP  (cytosol)
   Genes: EcHS_A2669

5. deoxyuridinetriphosphatase
   dUTP + H2O => H+ + dUMP + diphosphate  (cytosol)
   Genes: EcHS_A3849

6. thymidylate synthetase
   a 5,10-methylenetetrahydrofolate + dUMP => dTMP + a 7,8-dihydrofolate  (cytosol)
   Genes: EcHS_A2973

7. thymidylate kinase
   ATP + dTMP => ADP + dTDP  (cytosol)
   Genes: EcHS_A1220

8. multifunctional nucleoside diphosphate kinase and apyrimidinic endonuclease and 3'-phosphodiesterase
   dTDP + ATP => dTTP + ADP  (cytosol)
   Genes: EcHS_A2669

Genes: EcHS_A2812, EcHS_A2375, EcHS_A2811, EcHS_A2374, EcHS_A2669, EcHS_A1220, EcHS_A3849, EcHS_A2973